A KEGG organism pathway
Organism: Parerythrobacter aurantius (Prokaryotes > Bacteria > Alphaproteobacteria > Parerythrobacter)
Genes are placed on KEGG's reference pathway by orthology. The organism may not use every step.
Only part of this genome's gene assignments is listed here.

[Reactions]
  trans-Cinnamate => cis-3-(3-Carboxyethenyl)-3,5-cyclohexadiene-1,2-diol. trans-Cinnamate + Oxygen + NADH + H+ <=> cis-3-(3-Carboxyethenyl)-3,5-cyclohexadiene-1,2-diol + NAD+ (R06783, EC 1.14.12.19). Catalysed by 3-phenylpropionate/trans-cinnamate dioxygenase ferredoxin reductase component: WAB17_05535.
  Phenylpropanoate => cis-3-(Carboxy-ethyl)-3,5-cyclo-hexadiene-1,2-diol. Phenylpropanoate + Oxygen + NADH + H+ <=> cis-3-(Carboxy-ethyl)-3,5-cyclo-hexadiene-1,2-diol + NAD+ (R06782, EC 1.14.12.19). Catalysed by 3-phenylpropionate/trans-cinnamate dioxygenase ferredoxin reductase component: WAB17_05535.
  1-Hydroxymethylnaphthalene => 1-Naphthaldehyde. 1-Hydroxymethylnaphthalene + NAD+ <=> 1-Naphthaldehyde + NADH + H+ (R06917, EC 1.1.1.1). Catalysed by S-(hydroxymethyl)glutathione dehydrogenase / alcohol dehydrogenase: WAB17_07890.
  (2-Naphthyl)methanol => 2-Naphthaldehyde. (2-Naphthyl)methanol + NAD+ <=> 2-Naphthaldehyde + NADH + H+ (R06927, EC 1.1.1.1). Catalysed by S-(hydroxymethyl)glutathione dehydrogenase / alcohol dehydrogenase: WAB17_07890.

Name of this pathway: Degradation of aromatic compounds - Parerythrobacter aurantius
KEGG pathway paui01220
Class: Pathway map
